Taurine and hypotaurine metabolism - Helicobacter pylori HPAG1
KEGG pathway hpa00430
Organism: Helicobacter pylori HPAG1 (Prokaryotes > Bacteria > Campylobacterota > Helicobacter)
The steps and any description are KEGG's general ones. This genome's genes are matched to them by orthology.
Class: Metabolism > Metabolism of other amino acids

[Reactions]
  Acetyl-CoA <=> Acetyl phosphate. Acetyl-CoA + Orthophosphate <=> CoA + Acetyl phosphate (R00230, EC 2.3.1.8). Catalysed by phosphate acetyltransferase: HPAG1_0885; phosphate acetyltransferase: HPAG1_0886.
  Taurine => 5-L-Glutamyl-taurine. (5-L-Glutamyl)-peptide + Taurine <=> Peptide + 5-L-Glutamyl-taurine (R01687, EC 2.3.2.2). Catalysed by gamma-glutamyltranspeptidase / glutathione hydrolase: HPAG1_1056.
  L-Alanine <=> Pyruvate. L-Alanine + NAD+ + H2O <=> Pyruvate + Ammonia + NADH + H+ (R00396, EC 1.4.1.1). Catalysed by alanine dehydrogenase: HPAG1_1472.
